One subsystem of SRR9274824.asm1 (Gibbons-Lab/2021_microbiome_course_data), a genome-scale metabolic model of an organism or community that the file does not name: 10 reactions and 1 gene.
The model file names no subsystems; reactions are grouped by the subsystem or pathway that their identifiers have in BiGG, VMH, KEGG or MetaCyc, so a group may be only a fragment of its pathway.

1. TNT nitroreductase 4 Hydroxylamino 2 6 dinitrotoluene
   H+ + 2 NADPH + 2 4 6 Trinitrotoluene → 4 Hydroxylamino 2 6 dinitrotoluene + H2O + 2 NADP+  (cytosol)
   Genes: k141_57_10

2. 2 4 6 dinitrotoluene meisenheimer dihydrideTNT derived hydroxylamines condensation
   4 Hydroxylamino 2 6 dinitrotoluene + 2 4 6 trinitrotoluene Meisenheimer dihydride complex → N N bis 3 5 dinitrotolyl amine + H2O + Nitrite  (cytosol)
   Genes: none (spontaneous)

3. N N bis 3 5 dinitrotolyl  amine extrusion pump
   N N bis 3 5 dinitrotolyl amine [cytosol] + H+ [periplasm] → N N bis 3 5 dinitrotolyl amine [extracellular space] + H+ [cytosol]

4. TNT nitroreductase 4 Hydroxylamino 2 6 dinitrotoluene
   H+ + 2 NADH + 2 4 6 Trinitrotoluene → 4 Hydroxylamino 2 6 dinitrotoluene + H2O + 2 NAD+  (cytosol)
   Genes: k141_57_10

5. TNT nitroreductase 2 Hydroxylamino 4 6 dinitrotoluene
   H+ + 2 NADPH + 2 4 6 Trinitrotoluene → 2 Hydroxylamino 4 6 dinitrotoluene + H2O + 2 NADP+  (cytosol)
   Genes: k141_57_10

6. 2 4 6 dinitrotoluene meisenheimer dihydrideTNT derived hydroxylamines condensation
   2 Hydroxylamino 4 6 dinitrotoluene + 2 4 6 trinitrotoluene Meisenheimer dihydride complex → N 2 methyl 3 5 dinitrophenyl 4 methyl 3 5 dinitroaniline + H2O + Nitrite  (cytosol)
   Genes: none (spontaneous)

7. N  2 methyl 3 5 dinitrophenyl  4 methyl 3 5 dinitroaniline extrusion pump
   N 2 methyl 3 5 dinitrophenyl 4 methyl 3 5 dinitroaniline [cytosol] + H+ [periplasm] → N 2 methyl 3 5 dinitrophenyl 4 methyl 3 5 dinitroaniline [extracellular space] + H+ [cytosol]

8. TNT nitroreductase 2 Hydroxylamino 4 6 dinitrotoluene
   H+ + 2 NADH + 2 4 6 Trinitrotoluene → 2 Hydroxylamino 4 6 dinitrotoluene + H2O + 2 NAD+  (cytosol)
   Genes: k141_57_10

9. TNT nitroreductase Meisenheimer monohydride complex forming
   H+ + NADPH + 2 2 4 6 Trinitrotoluene → NADP+ + 2 2 4 6 Trinitrotoluene Meisenheimer monohydride complex  (cytosol)

10. TNT nitroreductase Meisenheimer dihydride complex forming
   H+ + NADPH + 2 2 4 6 Trinitrotoluene Meisenheimer monohydride complex → NADP+ + 2 2 4 6 trinitrotoluene Meisenheimer dihydride complex  (cytosol)

Subsystem: Xenobiotic tolerance